Pathway: Novobiocin biosynthesis - Curtobacterium flaccumfaciens AGQB46
KEGG pathway cpoi00401
Organism: Curtobacterium flaccumfaciens AGQB46 (Prokaryotes > Bacteria > Actinomycetota > Curtobacterium)
The steps and any description are KEGG's general ones. This genome's genes are matched to them by orthology.
Only part of this genome's gene assignments is listed here.
Class: Metabolism > Biosynthesis of other secondary metabolites

Reactions:
  L-Tyrosine <=> 3-(4-Hydroxyphenyl)pyruvate. L-Tyrosine + 2-Oxoglutarate <=> 3-(4-Hydroxyphenyl)pyruvate + L-Glutamate (R00734, EC 2.6.1.1). Catalysed by aspartate aminotransferase: OE229_10030.
